One subsystem of AGORA2 Lactococcus lactis subsp lactis IO 1, a genome-scale metabolic model of Lactococcus lactis subsp lactis IO 1, version 2.01: 9 reactions and 13 genes.
Reactions are grouped by the subsystem they have in other AGORA2 strains.

- 2 Acetyl-CoA <=> Acetoacetyl-CoA + CoA in the cytoplasm. Acetyl Coenzyme A C-Acetyltransferase (EC 2.3.1.9), encoded by LILO_RS07730 or LILO_RS09135 or LILO_RS09135 or LILO_RS07730.
- chorismate + L-glutamine => anthranilate + L-glutamate + H+ + Pyruvate in the cytoplasm. anthranilate synthase (EC 4.1.3.27), encoded by 1046624.4.1445_2.peg or 1046624.4.1446_1.peg.
- anthranilate + 5-Phospho-alpha-D-ribose 1-diphosphate => Diphosphate + N-(5-Phospho-D-ribosyl)anthranilate in the cytoplasm. anthranilate phosphoribosyltransferase (EC 2.4.2.18), encoded by 1046624.4.1444_5.peg.
- N-(5-Phospho-D-ribosyl)anthranilate <=> 1-(2-Carboxyphenylamino)-1-deoxy-D-ribulose 5-phosphate in the cytoplasm. phosphoribosylanthranilate isomerase (EC 5.3.1.24), encoded by 1046624.4.1440_6.peg.
- 1-(2-Carboxyphenylamino)-1-deoxy-D-ribulose 5-phosphate + H+ => C-(3-Indolyl)-glycerol 3-phosphate + CO2 + H2O in the cytoplasm. indole-3-glycerol-phosphate synthase (EC 4.1.1.48), encoded by 1046624.4.1441_9.peg.
- C-(3-Indolyl)-glycerol 3-phosphate + L-serine => Glyceraldehyde 3-phosphate + H2O + L-tryptophan in the cytoplasm. tryptophan synthase (indoleglycerol phosphate) (EC 4.2.1.20), encoded by 1046624.4.1437_10.peg or 1046624.4.1438_11.peg.
- C-(3-Indolyl)-glycerol 3-phosphate <=> Glyceraldehyde 3-phosphate + Indole in the cytoplasm. (1S,2R)-1-C-(indol-3-yl)glycerol 3-phosphate (EC 4.2.1.20), encoded by LILO_RS07150 and LILO_RS07145.
- Indole + L-serine => H2O + L-tryptophan in the cytoplasm. tryptophan synthase (indole) (EC 4.2.1.122, 4.2.1.20), encoded by LILO_RS07150 and LILO_RS07145.
- chorismate + Ammonium => anthranilate + H2O + H+ + Pyruvate in the cytoplasm. anthranilate synthase 2 (EC 4.1.3.27), encoded by LILO_RS07185 and LILO_RS07190.

Subsystem: Tryptophan metabolism